Cardiolipin Biosynthesis CL(18:2(9Z,12Z)/20:3(11Z,14Z,17Z)/18:0/18:4(6Z,9Z,12Z,15Z)) (SMP0218163)

Organism: Homo sapiens
Category: Metabolic

Description
Cardiolipin (CL) is an important component of the inner mitochondrial membrane where it constitutes about 20% of the total lipid composition. It is essential for the optimal function of numerous enzymes that are involved in mitochondrial energy metabolism (Wikipedia). Cardiolipin biosynthesis occurs mainly in the mitochondria, but there also exists an alternative synthesis route for CDP-diacylglycerol that takes place in the endoplasmic reticulum. This second route may supplement this pathway. All membrane-localized enzymes are coloured dark green in the image. First, dihydroxyacetone phosphate (or glycerone phosphate) from glycolysis is used by the cytosolic enzyme glycerol-3-phosphate dehydrogenase [NAD(+)] to synthesize sn-glycerol 3-phosphate. Second, the mitochondrial outer membrane enzyme glycerol-3-phosphate acyltransferase esterifies an acyl-group to the sn-1 position of sn-glycerol 3-phosphate to form 1-acyl-sn-glycerol 3-phosphate (lysophosphatidic acid or LPA). Third, the enzyme 1-acyl-sn-glycerol-3-phosphate acyltransferase converts LPA into phosphatidic acid (PA or 1,2-diacyl-sn-glycerol 3-phosphate) by esterifying an acyl-group to the sn-2 position of the glycerol backbone. PA is then transferred to the inner mitochondrial membrane to continue cardiolipin synthesis. Fourth, magnesium-dependent phosphatidate cytidylyltransferase catalyzes the conversion of PA into CDP-diacylglycerol. Fifth, CDP-diacylglycerol--glycerol-3-phosphate 3-phosphatidyltransferase synthesizes phosphatidylglycerophosphate (PGP). Sixth, phosphatidylglycerophosphatase and protein-tyrosine phosphatase dephosphorylates PGP to form phosphatidylglycerol (PG). Last, cardiolipin synthase catalyzes the synthesis of cardiolipin by transferring a phosphatidyl group from a second CDP-diacylglycerol to PG. It requires a divalent metal cation cofactor.

References
PMID 16678169, PMID 21173190, PMID 22409430, PMID 16460752, PMID 24549054, PMID 7772607, PMID 14702039, PMID 17974005